One subsystem of AGORA2 Escherichia coli KTE233, a genome-scale metabolic model of Escherichia coli KTE233, version 2.01: 30 reactions and 47 genes.

reaction | equation | compartment | EC | gene rule | PMID
2-dehydro-3-deoxy-D-pentonate aldolase | 2-Dehydro-3-deoxy-L-pentonate ⇌ glycolaldehyde + Pyruvate | cytosol | - | WP_001198699.1 | -
2-Dehydro-3-deoxy-D-fuconate glycolaldehyde | 2-Dehydro-3-deoxy-D-fuconate ⇌ (R)-lactaldehyde + Pyruvate | cytosol | - | WP_001198699.1 | -
lacaldehyde reductase (R-propane-1,2-diol forming) | H+ + (R)-lactaldehyde + NADH ⇌ (R)-propane-1,2-diol + NAD+ | cytosol | 1.1.1.77 | WP_000013603.1 or A191_RS18790 | -
arabinose-5-phosphate isomerase | D-ribulose 5-phosphate(2-) ⇌ D-Arabinose 5-phosphate | cytosol | 5.3.1.13 | A191_RS16665 or A191_RS18575 | -
ATP:D-arabinose 5-phosphotransferase | D-Arabinose + ATP ⇌ ADP + D-Arabinose 5-phosphate + H+ | cytosol | - | A191_RS14175 | -
altronate hydrolase | D-Altronate → 2-Dehydro-3-deoxy-D-gluconate + H2O | cytosol | 4.2.1.7 | WP_001199352.1 or A191_RS17200 | -
2-dehydro-3-deoxygluconokinase | 2-Dehydro-3-deoxy-D-gluconate + ATP → 2-Dehydro-3-deoxy-D-gluconate 6-phosphate + ADP + H+ | cytosol | 2.7.1.178, 2.7.1.45 | A191_RS14980 | -
2-deoxy-D-gluconate 3-dehydrogenase | 2-Dehydro-3-deoxy-D-gluconate + NAD+ ⇌ 2,5-Diketo-3-deoxy-D-gluconate + H+ + NADH | cytosol | - | A191_RS18580 or WP_000603504.1 | -
L-arabinose isomerase | L-arabinose ⇌ L-Ribulose | cytosol | 5.3.1.4 | (A191_RS10235 or WP_000151741.1) or (A191_RS22690 or A191_RS22555 or WP_001170674.1 or A191_RS02705) | -
2-deoxy-D-gluconate 3-dehydrogenase | 2-Deoxy-D-gluconate + NAD+ ⇌ 3-Dehydro-2-deoxy-D-gluconate + H+ + NADH | cytosol | - | A191_RS18580 | -
D ribose aldose ketose isomerase | D-ribose ⇌ D-ribulose | cytosol | - | A191_RS04260 | -
L-Galactono-1,4-lactone:oxygen 3-oxidoreductase | L-Galactono-1,4-lactone + O2 ⇌ L-ascorbate + Hydrogen peroxide + H+ | cytosol | - | WP_000853968.1 | -
D-Gluconate:NAD+ 5-oxidoreductase | D-gluconate + NAD+ ⇌ 5-Dehydro-D-gluconate + H+ + NADH | cytosol | - | WP_000998697.1 | -
D-Galactono-1,4-lactone hydroxyacylhydrolase | gamma-D-Galactonolactone + H2O ⇌ D-Galactonate + H+ | cytosol | - | WP_000635545.1 | -
ATP:D-galacturonate 1-phosphotransferase | ATP + D-Galacturonate ⇌ ADP + D-Galacturonate 1-phosphate | cytosol | - | WP_001295424.1 | -
glucuronate isomerase (D-glucuronate) | D-glucuronate ⇌ D-Fructuronate | cytosol | 5.3.1.12 | WP_000187442.1 or A191_RS17195 | -
Mannonate oxidoreductase | D-Mannonate + NAD+ ⇌ D-Fructuronate + H+ + NADH | cytosol | 1.1.1.57 | WP_000208180.1 or WP_000527780.1 or A191_RS10935 or A191_RS03100 | -
glucuronate isomerase (D-galacturonate) | D-Galacturonate ⇌ D-Tagaturonate | cytosol | 5.3.1.12 | WP_000187442.1 or A191_RS17195 | -
tagaturonate reductase | D-Altronate + NAD+ ⇌ H+ + NADH + D-Tagaturonate | cytosol | 1.1.1.58 | WP_000854633.1 or A191_RS03220 | -
3-keto-L-gulonate 6-phosphate decarboxylase | 3-keto-L-gulonate-6-phosphate + H+ → CO2 + L-Xylulose 5-phosphate | cytosol | 4.1.1.85 | A191_RS11460 | -
L-ribulose-5-phosphate 3-epimerase | L-Ribulose 5-phosphate ⇌ L-Xylulose 5-phosphate | cytosol | 5.1.3.22, 5.-.-.- | 1181777.3.1483_38.peg | -
D-mannonate hydrolyase | D-Mannonate → 2-Dehydro-3-deoxy-D-gluconate + H2O | cytosol | 4.2.1.8 | WP_000438573.1 or A191_RS10940 | -
ATP:D-ribulose-5-phosphate 1-phosphotransferase | ATP + D-ribulose 5-phosphate(2-) ⇌ ADP + H+ + D-Ribulose 1,5-bisphosphate | cytosol | 2.7.1.19 | WP_001274680.1 or A191_RS10590 | -
L-ribulose-phosphate 4-epimerase | L-Ribulose 5-phosphate ⇌ D-xylulose 5-phosphate(2-) | cytosol | 5.1.3.4 | WP_001548097.1 or A191_RS10240 | -
Rhamnulokinase | ATP + L-xylulose ⇌ ADP + H+ + L-Xylulose 1-phosphate | cytosol | 2.7.1.5 | A191_RS13120 or WP_000144049.1 | -
UDP-glucose 4,6-hydro-lyase (UDP-4-dehydro-6-deoxy-D-glucose-forming) | UDPglucose ⇌ H2O + UDP-4-dehydro-6-deoxy-D-glucose | cytosol | - | A191_RS10940 or WP_000438573.1 | -
UDPglucoseNAD+ oxidoreductase | H2O + 2 NAD+ + UDPglucose ⇌ 3 H+ + 2 NADH + UDP-D-glucuronate | cytosol | 1.1.1.22 | WP_000704887.1 or A191_RS22665 | -
xylose isomerase | aldehydo-D-xylose ⇌ D-xylulose | cytosol | 5.3.1.5 | (A191_RS14825 or WP_001149592.1) or (A191_RS12530 or WP_000789986.1) | -
3-Dehydro-L-gulonate:NAD+ 2-oxidoreductase | 3-dehydro-L-gulonate + NADP+ ⇌ (4R,5S)-4,5,6-trihydroxy-2,3-dioxohexanoate + H+ + NADPH | cytosol | 1.1.1.130 | A191_RS14775 or A191_RS14775 | -
2,3 dioxo-L-gulonate reductase | (4R,5S)-4,5,6-trihydroxy-2,3-dioxohexanoate + H+ + NADH → 3-dehydro-L-gulonate + NAD+ | cytosol | 1.1.1.- | A191_RS14775 or A191_RS14775 | -

Genes: WP_001198699.1, A191_RS14775, A191_RS16665, A191_RS18575, WP_001199352.1, A191_RS17200, A191_RS14175, A191_RS10235, WP_000151741.1, A191_RS22690, A191_RS22555, WP_001170674.1, A191_RS02705, A191_RS14980, A191_RS18580, WP_000603504.1, A191_RS04260, WP_000853968.1, WP_000998697.1, WP_000635545.1, WP_001295424.1, WP_000187442.1, A191_RS17195, A191_RS11460, WP_000013603.1, A191_RS18790, WP_000208180.1, WP_000527780.1, A191_RS10935, A191_RS03100, WP_000438573.1, A191_RS10940, WP_001274680.1, A191_RS10590, 1181777.3.1483_38.peg, WP_001548097.1, A191_RS10240, A191_RS13120, WP_000144049.1, WP_000854633.1, A191_RS03220, WP_000704887.1, A191_RS22665, A191_RS14825, WP_001149592.1, A191_RS12530, WP_000789986.1

Subsystem: Pentose and glucuronate interconversions